A KEGG organism pathway
Organism: Haemophilus influenzae 723 (Prokaryotes > Bacteria > other Gammaproteobacteria > Haemophilus)
Projected from a reference pathway through KEGG orthologs, so not all of it need apply to this organism.

Interactions and regulation (reference wiring, genes placed by orthology)
  Key: -> activation, -| inhibition, => induced expression, =| repressed expression, --- binding, -+- dissociation, ..> indirect effect, -/- lost interaction, ... state change.
  iscS -> tusA/NTHI723_01456 [tusA]
  tusA/NTHI723_01456 [tusA] -> tusD
  tusD -> tusC; tusE
  tusE -> mnmA (binding/association)
  moaD --- moeB
  moaD -> moaE
  iscS -> moeB
  NTHI723_01116 [tusB] -> tusC
  iscS -> thiI

Genes
  iscS (NTHI723_01311): Cysteine desulfurase [K04487; EC 2.8.1.7]
  tusA (NTHI723_00980): Sulfurtransferase TusA [K04085; EC 2.8.1.-]
  NTHI723_01456: selenium metabolism protein YedF [K04085; EC 2.8.1.-]
  NTHI723_01116: sulfur transfer complex subunit TusB [K07237]
  tusC (NTHI723_01117): tRNA 2-thiouridine synthesizing protein C [K07236]
  tusD (NTHI723_01118): Sulfurtransferase TusD [K07235; EC 2.8.1.-]
  tusE (NTHI723_00209): Sulfurtransferase TusE [K11179; EC 2.8.1.-]
  mnmA (NTHI723_01531): tRNA-specific 2-thiouridylase mnmA [K00566; EC 2.8.1.13]
  moaE (NTHI723_00367): Molybdopterin synthase catalytic subunit [K03635; EC 2.8.1.12]
  moaA (NTHI723_00370): Molybdenum cofactor biosynthesis protein A [K03639; EC 4.1.99.22]
  moaD (NTHI723_00368): Sulfur carrier protein moaD [K03636]
  moeB (NTHI723_00107): Molybdopterin-synthase adenylyltransferase [K21029; EC 2.7.7.80]
  moaC (NTHI723_00369): Molybdenum cofactor biosynthesis protein C [K03637; EC 4.6.1.17]
  mog (NTHI723_01350): Molybdopterin adenylyltransferase [K03831; EC 2.7.7.75]
  thiI (NTHI723_00120): tRNA sulfurtransferase [K03151; EC 2.8.1.4]

Name of this pathway: Sulfur relay system - Haemophilus influenzae 723
KEGG pathway hix04122
Class: Genetic Information Processing > Folding, sorting and degradation
